Nitrogen metabolism in Lactiplantibacillus plantarum WCFS1
Subsystem of model_Lplantarum_sampler (BioSystemsUM/merlinv4_paper), a genome-scale metabolic model of Lactiplantibacillus plantarum WCFS1. It holds 5 reactions and 9 genes.

1. HCO3- + H+ <=> CO2 + H2O, EC 4.2.1.1
   H+ + HCO3- <=> H2O + CO2  (inside)
   Genes: lp_2736
   KEGG R10092

2. L-Glutamate + NADP+ + H2O <=> 2-Oxoglutarate + Ammonia + NADPH + H+, EC 1.4.1.4, 1.4.1.3, 1.4.1.13
   L-Glutamate + H2O + NADP+ <=> H+ + Ammonia + NADPH + 2-Oxoglutarate  (inside)
   Genes: lp_1169
   KEGG R00248

3. ATP + Carbamate <=> ADP + Carbamoyl phosphate, EC 2.7.2.2, 6.3.5.5
   ATP + Carbamate <=> Carbamoyl phosphate + ADP  (inside)
   Genes: lp_0526 or lp_1783 or lp_1784 or lp_0527 or lp_2701 or lp_2700
   KEGG R01395

4. Carbamate <=> Ammonia + CO2, EC 4.2.1.104, 3.5.1.110
   Carbamate <=> Ammonia + CO2  (inside)
   KEGG R07316

5. ATP + L-Glutamate + Ammonia <=> ADP + Orthophosphate + L-Glutamine, EC 6.3.1.2
   L-Glutamate + Ammonia + ATP <=> ADP + Orthophosphate + L-Glutamine  (inside)
   Genes: lp_1581
   KEGG R00253

Genes: lp_2736, lp_1169, lp_0526, lp_1783, lp_1784, lp_0527, lp_2701, lp_2700, lp_1581